A KEGG organism pathway
Organism: Bdellovibrio sp. NC01 (Prokaryotes > Bacteria > Bdellovibrionota > Bdellovibrio)
Derived from the reference map by orthology, which does not show that the pathway is active here.

Reactions:
- 3-Hydroxy-3-(4-methylpent-3-en-1-yl)glutaryl-CoA => 7-Methyl-3-oxo-6-octenoyl-CoA. 3-Hydroxy-3-(4-methylpent-3-en-1-yl)glutaryl-CoA <=> 7-Methyl-3-oxo-6-octenoyl-CoA + Acetate (R08090, EC 4.1.3.4). Catalysed by hydroxymethylglutaryl-CoA lyase: DOE51_17430.
- 7-Methyl-3-oxo-6-octenoyl-CoA => 5-Methylhex-4-enoyl-CoA. 7-Methyl-3-oxo-6-octenoyl-CoA + CoA <=> 5-Methylhex-4-enoyl-CoA + Acetyl-CoA (R08091, EC 2.3.1.16). Catalysed by acetyl-CoA acyltransferase: DOE51_08725.
- (2E)-5-Methylhexa-2,4-dienoyl-CoA => 3-Hydroxy-5-methylhex-4-enoyl-CoA. (2E)-5-Methylhexa-2,4-dienoyl-CoA + H2O <=> 3-Hydroxy-5-methylhex-4-enoyl-CoA (R08093, EC 4.2.1.17). Catalysed by 3-hydroxyacyl-CoA dehydrogenase / enoyl-CoA hydratase / 3-hydroxybutyryl-CoA epimerase: DOE51_08730.
- 3-Hydroxy-5-methylhex-4-enoyl-CoA => 5-Methyl-3-oxo-4-hexenoyl-CoA. 3-Hydroxy-5-methylhex-4-enoyl-CoA + NAD+ <=> 5-Methyl-3-oxo-4-hexenoyl-CoA + NADH + H+ (R08094, EC 1.1.1.35). Catalysed by 3-hydroxyacyl-CoA dehydrogenase / enoyl-CoA hydratase / 3-hydroxybutyryl-CoA epimerase: DOE51_08730.
- 5-Methyl-3-oxo-4-hexenoyl-CoA => 3-Methylcrotonyl-CoA. 5-Methyl-3-oxo-4-hexenoyl-CoA + CoA <=> 3-Methylcrotonyl-CoA + Acetyl-CoA (R08095, EC 2.3.1.16). Catalysed by acetyl-CoA acyltransferase: DOE51_08725.
- cis-2-Methyl-5-isopropylhexa-2,5-dienoyl-CoA => 3-Hydroxy-2,6-dimethyl-5-methylene-heptanoyl-CoA. cis-2-Methyl-5-isopropylhexa-2,5-dienoyl-CoA + H2O <=> 3-Hydroxy-2,6-dimethyl-5-methylene-heptanoyl-CoA (R06411, EC 4.2.1.17). Catalysed by 3-hydroxyacyl-CoA dehydrogenase / enoyl-CoA hydratase / 3-hydroxybutyryl-CoA epimerase: DOE51_08730.
- trans-2-Methyl-5-isopropylhexa-2,5-dienoyl-CoA => 3-Hydroxy-2,6-dimethyl-5-methylene-heptanoyl-CoA. trans-2-Methyl-5-isopropylhexa-2,5-dienoyl-CoA + H2O <=> 3-Hydroxy-2,6-dimethyl-5-methylene-heptanoyl-CoA (R06412, EC 4.2.1.17). Catalysed by 3-hydroxyacyl-CoA dehydrogenase / enoyl-CoA hydratase / 3-hydroxybutyryl-CoA epimerase: DOE51_08730.

This pathway is Pinene, camphor and geraniol degradation - Bdellovibrio sp. NC01.
KEGG pathway bdc00907
Class: Metabolism > Metabolism of terpenoids and polyketides
